Folate Biosynthesis in Coxiella burnetii RSA 493
Subsystem of Coxiella burnetii RSA 493 SEED model (ModelSEED/ProjectNotebooks), a genome-scale metabolic model of Coxiella burnetii RSA 493. It holds 12 reactions and 11 genes.

- L-Glutamine + Chorismate <-> L-Glutamate + ADC in the cytosol. chorismate:L-glutamine aminotransferase (EC 2.6.1.85), encoded by (peg.1306) or (peg.1792) or (peg.2180).
- ATP + L-Glutamate + Tetrahydrofolate -> ADP + Phosphate + H+ + THF-L-glutamate in the cytosol. Tetrahydrofolate:L-glutamate gamma-ligase (ADP-forming) (EC 6.3.2.17), encoded by peg.853.
- ATP + L-Glutamate + Dihydropteroate -> ADP + Phosphate + H+ + Dihydrofolate in the cytosol. 7,8-dihydropteroate:L-glutamate ligase (ADP-forming) (EC 6.3.2.12), encoded by peg.853.
- NADP + Tetrahydrofolate <-> NADPH + H+ + Dihydrofolate in the cytosol. 5,6,7,8-Tetrahydrofolate:NADP+ oxidoreductase (EC 1.5.1.3), encoded by peg.1912.
- NADP + Dihydrofolate <-> NADPH + H+ + Folate in the cytosol. Dihydrofolate:NADP+ oxidoreductase (EC 1.5.1.3), encoded by peg.1912.
- ADC -> Pyruvate + H+ + ABEE in the cytosol. 4-amino-4-deoxychorismate pyruvate-lyase (EC 4.1.3.38), encoded by peg.400.
- ABEE + 6-hydroxymethyl dihydropterin <-> H2O + Dihydropteroate in the cytosol. 2-Amino-4-hydroxy-6-hydroxymethyl-7,8-dihydropteridine:4- (EC 2.5.1.15), encoded by peg.1284.
- ABEE + 2-Amino-4-hydroxy-6-hydroxymethyl-7-8-dihydropteridinediphosphate -> PPi + Dihydropteroate in the cytosol. 2-Amino-4-hydroxy-6-hydroxymethyl-7,8-dihydropteridine- (EC 2.5.1.15), encoded by peg.1284.
- Dihydroneopterin <-> Glycolaldehyde + 6-hydroxymethyl dihydropterin in the cytosol. 2-Amino-4-hydroxy-6-(D-erythro-1,2,3-trihydroxypropyl)-7,8- (EC 4.1.2.25), encoded by peg.1887.
- ATP + 6-hydroxymethyl dihydropterin <-> AMP + 2-Amino-4-hydroxy-6-hydroxymethyl-7-8-dihydropteridinediphosphate in the cytosol. ATP:2-amino-4-hydroxy-6-hydroxymethyl-7,8-dihydropteridine (EC 2.7.6.3), encoded by peg.275.
- H2O + Glycine + 5-10-Methylenetetrahydrofolate <-> L-Serine + Tetrahydrofolate in the cytosol. 5,10-Methylenetetrahydrofolate:glycine hydroxymethyltransferase (EC 2.1.2.1), encoded by peg.1347.
- NADP + 5-10-Methylenetetrahydrofolate <-> NADPH + 5-10-Methenyltetrahydrofolate in the cytosol. 5,10-methylenetetrahydrofolate:NADP+ oxidoreductase (EC 1.5.1.5), encoded by peg.299.